Inositol phosphate metabolism in Enterococcus faecalis Merz192
Subsystem of AGORA2 Enterococcus faecalis Merz192, a genome-scale metabolic model of Enterococcus faecalis Merz192, version 2.01. It holds 9 reactions and 6 genes.

reaction | equation | compartment | EC | gene rule | PMID
Myo-Inositol 1-Phosphatase | H2O + 1D-myo-inositol 1-phosphate(2-) -> myo-inositol + phosphate | cytosol | 3.1.3.25 | WU5_RS16835 | -
inositol 2 dehydrogenase | myo-inositol + NAD+ -> 2-Inosose + H+ + NADH | cytosol | 1.1.1.18 | WU5_RS16285 | -
2-Inosose dehydratase | 2-Inosose -> D-2,3-Diketo 4-deoxy-epi-inositol + H2O | cytosol | 4.2.1.44 | WU5_RS16280 | -
D-2,3-Diketo 4-deoxy-epi-inositol dehydratase | D-2,3-Diketo 4-deoxy-epi-inositol + H2O -> 2-deoxy-5-keto-D-gluconic acid + H+ | cytosol | 3.7.1 | WU5_RS16305 | -
5-deoxy-glucuronate isomerase (EC 5.3.1.-) | 5-Deoxy glucuronic acid <-> 2-deoxy-5-keto-D-gluconic acid | cytosol | 5.3.1.30 | WU5_RS16300 | -
2-Deoxy-5-Keto-D-gluconate kinase | ATP + 2-deoxy-5-keto-D-gluconic acid -> ADP + 6-phosphonato-5-dehydro-2-deoxy-D-gluconate(3-) + H+ | cytosol | 2.7.1.92 | WU5_RS16300 and WU5_RS16310 | -
D-2,3-Dikety 4-deoxy-epi-inisitol dehydratase | D-2,3-Diketo 4-deoxy-epi-inositol + H2O -> 5-Deoxy glucuronic acid + H+ | cytosol | 3.7.1.22 | WU5_RS16305 | -
Myo-Inositol 3-Phosphatase | H2O + 1D-myo-inositol 3-phosphate(2-) -> myo-inositol + phosphate | cytosol | 3.1.3.25 | WU5_RS16835 | -
Myo-Inositol 4-Phosphatase | H2O + 1D-myo-inositol 4-phosphate(2-) -> myo-inositol + phosphate | cytosol | 3.1.3.25 | WU5_RS16835 | -

Genes: WU5_RS16280, WU5_RS16300, WU5_RS16310, WU5_RS16305, WU5_RS16285, WU5_RS16835